# Cardiolipin Biosynthesis CL(8:0/15:0/i-18:0/25:0) (SMP0311059, PW316716)

Organism: Mus musculus
Category: Metabolite Pathway / Metabolic
Propagated by homology from PW233664

## Description
Cardiolipin (CL) is an important component of the inner mitochondrial membrane where it constitutes about 20% of the total lipid composition. It is essential for the optimal function of numerous enzymes that are involved in mitochondrial energy metabolism (Wikipedia). Cardiolipin biosynthesis occurs mainly in the mitochondria, but there also exists an alternative synthesis route for CDP-diacylglycerol that takes place in the endoplasmic reticulum. This second route may supplement this pathway. All membrane-localized enzymes are coloured dark green in the image. First, dihydroxyacetone phosphate (or glycerone phosphate) from glycolysis is used by the cytosolic enzyme glycerol-3-phosphate dehydrogenase [NAD(+)] to synthesize sn-glycerol 3-phosphate. Second, the mitochondrial outer membrane enzyme glycerol-3-phosphate acyltransferase esterifies an acyl-group to the sn-1 position of sn-glycerol 3-phosphate to form 1-acyl-sn-glycerol 3-phosphate (lysophosphatidic acid or LPA). Third, the enzyme 1-acyl-sn-glycerol-3-phosphate acyltransferase converts LPA into phosphatidic acid (PA or 1,2-diacyl-sn-glycerol 3-phosphate) by esterifying an acyl-group to the sn-2 position of the glycerol backbone. PA is then transferred to the inner mitochondrial membrane to continue cardiolipin synthesis. Fourth, magnesium-dependent phosphatidate cytidylyltransferase catalyzes the conversion of PA into CDP-diacylglycerol. Fifth, CDP-diacylglycerol--glycerol-3-phosphate 3-phosphatidyltransferase synthesizes phosphatidylglycerophosphate (PGP). Sixth, phosphatidylglycerophosphatase and protein-tyrosine phosphatase dephosphorylates PGP to form phosphatidylglycerol (PG). Last, cardiolipin synthase catalyzes the synthesis of cardiolipin by transferring a phosphatidyl group from a second CDP-diacylglycerol to PG. It requires a divalent metal cation cofactor.

## Proteins
Glycerol-3-phosphate dehydrogenase [NAD(+)], cytoplasmic (Gpd1, P13707); Glycerol-3-phosphate dehydrogenase [NAD(+)], cytoplasmic (Gpd1, Q5DTS5); 1-Acyl-sn-glycerol-3-phosphate acyltransferase epsilon (Agpat5, Q9D1E8); 1-acyl-sn-glycerol-3-phosphate acyltransferase epsilon (Agpat5, Q8CGN6); Phosphatidate cytidylyltransferase 2 (Cds2, Q99L43); Phosphatidate cytidylyltransferase 2 (Cds2, Q6NSU1); CDP-diacylglycerol--glycerol-3-phosphate 3-phosphatidyltransferase, mitochondrial (Pgs1, Q8BHF7); CDP-diacylglycerol--glycerol-3-phosphate 3-phosphatidyltransferase, mitochondrial (Pgs1, Q8R4R7); Phosphatidylglycerophosphatase and protein-tyrosine phosphatase 1 (Ptpmt1, Q66GT5); Phosphatidylglycerophosphatase and protein-tyrosine phosphatase 1 (Ptpmt1, Q9D622); Glycerol-3-phosphate acyltransferase; Cardiolipin synthase

## Genes in the diagram
Gpam, Crls1

## Metabolites
Coenzyme A; Cytidine monophosphate; Cytidine triphosphate; Dihydroxyacetone phosphate; Glycerol 3-phosphate; Hydrogen Ion; LysoPA(8:0/0:0); NAD; NADH; Octanoyl-CoA; PA(8:0/15:0); Pentadecanoyl-CoA; PG(16:0/16:0); Phosphate; Pyrophosphate; Water

## Reactions among these elements
1. Dihydroxyacetone phosphate + NADH => Glycerol 3-phosphate + NAD; catalyst: Glycerol-3-phosphate dehydrogenase [NAD(+)], cytoplasmic (Gpd1)
2. Octanoyl-CoA + Glycerol 3-phosphate => Coenzyme A + LysoPA(8:0/0:0); catalyst: Glycerol-3-phosphate acyltransferase (Gpam)
3. LysoPA(8:0/0:0) + Pentadecanoyl-CoA => Coenzyme A + PA(8:0/15:0); catalyst: 1-Acyl-sn-glycerol-3-phosphate acyltransferase epsilon

## References
PMID 3027100, PMID 3755721, PMID 3015943, PMID 1721057, PMID 16682971, PMID 16141072